Glycine, serine and threonine metabolism in an organism or community that the file does not name
Subsystem of SRR9220554.asm1 (Gibbons-Lab/2021_microbiome_course_data), a genome-scale metabolic model of an organism or community that the file does not name. It holds 7 reactions and 6 genes.
The model file names no subsystems; reactions are grouped by the subsystem or pathway that their identifiers have in BiGG, VMH, KEGG or MetaCyc, so a group may be only a fragment of its pathway.

1. ALAS
   Glycine + H+ + Succinyl-CoA <=> 5-Amino-4-oxopentanoate + CO2 + CoA  (cytosol)

2. CHOLD3
   Choline + NADP+ => Betaine aldehyde + H+ + NADPH  (cytosol)
   Genes: k141_23_238 or k141_23_338

3. Glycine-cleavage complex (GCCa), EC 1.4.4.2
   Glycine + H+ + Lipoylprotein S2X => S Aminomethyldihydrolipoylprotein CH6NS2X + CO2  (cytosol)
   Genes: k141_11_13

4. 2-Oxobutanoate dehydrogenase, cytosolic (OBDHc)
   2-Oxobutanoate + CoA + NAD+ => CO2 + NADH + Propanoyl-CoA  (cytosol)
   Genes: k141_22_200

5. SERDA
   L-Serine => 2-aminoprop-2-enoate + H2O + H+  (cytosol)
   Genes: k141_14_177

6. APDH
   2-aminoprop-2-enoate + H2O + H+ => Ammonium + Pyruvate  (cytosol)

7. L-serine ammonia-lyase (SER_AL), EC 4.3.1.15, 4.3.1.17, 4.3.1.19
   L-Serine => H+ + Ammonia + Pyruvate  (cytosol)
   Genes: k141_16_4

Genes: k141_23_238, k141_23_338, k141_11_13, k141_22_200, k141_14_177, k141_16_4